bin_134 (David-Lee86/min-com-choc): phosphopantothenate biosynthesis I
Organism: an organism or community that the file does not name
4 reactions and 7 genes.

reaction | equation | compartment | EC | gene rule | PMID
5,10-Methylenetetrahydrofolate:3-methyl-2-oxobutanoate | a 5,10-methylenetetrahydrofolate + 3-methyl-2-oxobutanoate + H2O → 2-dehydropantoate + a tetrahydrofolate | cytosol | - | - | -
(R)-Pantoate:NADP+ 2-oxidoreductase | 2-dehydropantoate + NADPH + H+ → (R)-pantoate + NADP+ | cytosol | - | bin_134_contig665_8428_9465_- | -
(R)-Pantoate:beta-alanine ligase (AMP-forming) | β-alanine + (R)-pantoate + ATP → H+ + (R)-pantothenate + diphosphate + AMP | cytosol | - | (bin_134_contig271_2032_2211_-) or (bin_134_contig271_2243_2545_-) or (bin_134_contig271_1640_2026_-) | -
ATP:pantothenate 4'-phosphotransferase | (R)-pantothenate + ATP → H+ + (R)-4'-phosphopantothenate + ADP | cytosol | - | (bin_134_contig656_10098_10364_+) or (bin_134_contig656_10604_10849_+) or (bin_134_contig656_9520_10110_+) | -